# Metabolic pathways - Fictibacillus enclensis (part 2 of 6)
KEGG pathway fec01100
Organism: Fictibacillus enclensis (Prokaryotes > Bacteria > Bacilli > Fictibacillus)
Projected from a reference pathway through KEGG orthologs, so not all of it need apply to this organism.
Only part of this genome's gene assignments is listed here.

[Citrate cycle, second carbon oxidation, 2-oxoglutarate => oxaloacetate (module M00011, complete in this genome)]
  Alternative to steps 1-2: 2-Oxoglutarate <=> Succinyl-CoA. 2 Reduced ferredoxin + Succinyl-CoA + CO2 + 2 H+ <=> 2 Oxidized ferredoxin + 2-Oxoglutarate + CoA (R01197, EC 1.2.7.11, 1.2.7.3). Catalysed by 2-oxoglutarate/2-oxoacid ferredoxin oxidoreductase subunit alpha: QNH15_11480; 2-oxoglutarate/2-oxoacid ferredoxin oxidoreductase subunit beta: QNH15_11485.
4. Succinyl-CoA <=> Succinate. ATP + Succinate + CoA <=> ADP + Orthophosphate + Succinyl-CoA (R00405, EC 6.2.1.5). Catalysed by succinyl-CoA synthetase alpha subunit: sucD (QNH15_11045); succinyl-CoA synthetase beta subunit: sucC (QNH15_11040). Alternatively: Succinyl-CoA + Acetate <=> Acetyl-CoA + Succinate (R10343, EC 2.8.3.18). Catalysed by succinyl-CoA:acetate CoA-transferase: QNH15_18540.
5. Succinate <=> Fumarate. Quinone + Succinate <=> Hydroquinone + Fumarate (R02164, EC 1.3.5.1). Catalysed by succinate dehydrogenase flavoprotein subunit: sdhA (QNH15_17185); succinate dehydrogenase iron-sulfur subunit: sdhB (QNH15_17180).
6. Fumarate <=> (S)-Malate. (S)-Malate <=> Fumarate + H2O (R01082, EC 4.2.1.2). Catalysed by fumarate hydratase, class I: QNH15_04150; fumarate hydratase subunit alpha: QNH15_21030; fumarate hydratase subunit beta: QNH15_21025.
7. (S)-Malate <=> Oxaloacetate. (S)-Malate + NAD+ <=> Oxaloacetate + NADH + H+ (R00342, EC 1.1.1.37). Catalysed by malate dehydrogenase: mdh (QNH15_17445). Alternatively: (S)-Malate + Quinone <=> Oxaloacetate + Hydroquinone (R00361, EC 1.1.5.4). Catalysed by malate dehydrogenase (quinone): QNH15_02845.

[Gluconeogenesis, oxaloacetate => fructose-6P (module M00003, complete in this genome)]
1. Oxaloacetate <=> Phosphoenolpyruvate. ATP + Oxaloacetate <=> ADP + Phosphoenolpyruvate + CO2 (R00341, EC 4.1.1.49). Catalysed by phosphoenolpyruvate carboxykinase (ATP): pckA (QNH15_17980).
2. Phosphoenolpyruvate <=> 2-Phospho-D-glycerate. Reaction R00658 (eno), as in step 9 of module M00001.
3. 2-Phospho-D-glycerate <=> 3-Phospho-D-glycerate. Reaction R01518 (gpmI), as in step 8 of module M00001.
4. 3-Phospho-D-glycerate <=> 3-Phospho-D-glyceroyl phosphate. Reaction R01512 (QNH15_21130), as in step 7 of module M00001.
5. 3-Phospho-D-glyceroyl phosphate <=> D-Glyceraldehyde 3-phosphate. Reaction R01061 (gap, QNH15_17405), as in step 6 of module M00001. Alternatively: Reaction R01063 (QNH15_17405), as in step 6 of module M00001.
6. D-Glyceraldehyde 3-phosphate <=> Glycerone phosphate. Reaction R01015 (tpiA), as in step 5 of module M00001.
7. Glycerone phosphate + D-Glyceraldehyde 3-phosphate <=> D-Fructose 1,6-bisphosphate. Reaction R01068.
8. D-Fructose 1,6-bisphosphate <=> D-Fructose 6-phosphate. D-Fructose 1,6-bisphosphate + H2O <=> D-Fructose 6-phosphate + Orthophosphate (R00762, EC 3.1.3.11). Catalysed by fructose-1,6-bisphosphatase II: glpX (QNH15_22175), glpX (QNH15_25225).

[C5 isoprenoid biosynthesis, non-mevalonate pathway (module M00096, complete in this genome)]
1. D-Glyceraldehyde 3-phosphate + Pyruvate <=> 1-Deoxy-D-xylulose 5-phosphate. Pyruvate + D-Glyceraldehyde 3-phosphate <=> 1-Deoxy-D-xylulose 5-phosphate + CO2 (R05636, EC 2.2.1.7). Catalysed by 1-deoxy-D-xylulose-5-phosphate synthase: dxs (QNH15_15005).
2. 1-Deoxy-D-xylulose 5-phosphate <=> 2-C-Methyl-D-erythritol 4-phosphate. 2-C-Methyl-D-erythritol 4-phosphate + NADP+ <=> 1-Deoxy-D-xylulose 5-phosphate + NADPH + H+ (R05688, EC 1.1.1.267). Catalysed by 1-deoxy-D-xylulose-5-phosphate reductoisomerase: dxr (QNH15_11265).
3. 2-C-Methyl-D-erythritol 4-phosphate <=> 4-(Cytidine 5'-diphospho)-2-C-methyl-D-erythritol. 2-C-Methyl-D-erythritol 4-phosphate + CTP <=> 4-(Cytidine 5'-diphospho)-2-C-methyl-D-erythritol + Diphosphate (R05633, EC 2.7.7.60). Catalysed by 2-C-methyl-D-erythritol 4-phosphate cytidylyltransferase: ispD (QNH15_00580).
4. 4-(Cytidine 5'-diphospho)-2-C-methyl-D-erythritol <=> 2-Phospho-4-(cytidine 5'-diphospho)-2-C-methyl-D-erythritol. 4-(Cytidine 5'-diphospho)-2-C-methyl-D-erythritol + ATP <=> 2-Phospho-4-(cytidine 5'-diphospho)-2-C-methyl-D-erythritol + ADP (R05634, EC 2.7.1.148). Catalysed by 4-diphosphocytidyl-2-C-methyl-D-erythritol kinase: ispE (QNH15_00255).
5. 2-Phospho-4-(cytidine 5'-diphospho)-2-C-methyl-D-erythritol <=> 2-C-Methyl-D-erythritol 2,4-cyclodiphosphate. 2-Phospho-4-(cytidine 5'-diphospho)-2-C-methyl-D-erythritol <=> 2-C-Methyl-D-erythritol 2,4-cyclodiphosphate + CMP (R05637, EC 4.6.1.12). Catalysed by 2-C-methyl-D-erythritol 2,4-cyclodiphosphate synthase: ispF (QNH15_00585).
6. 2-C-Methyl-D-erythritol 2,4-cyclodiphosphate <=> 1-Hydroxy-2-methyl-2-butenyl 4-diphosphate. 2-C-Methyl-D-erythritol 2,4-cyclodiphosphate + 2 Reduced ferredoxin <=> 1-Hydroxy-2-methyl-2-butenyl 4-diphosphate + H2O + 2 Oxidized ferredoxin (R08689, EC 1.17.7.1). Catalysed by (E)-4-hydroxy-3-methylbut-2-enyl-diphosphate synthase: ispG (QNH15_15445). Alternatively: 1-Hydroxy-2-methyl-2-butenyl 4-diphosphate + H2O + Oxidized flavodoxin <=> 2-C-Methyl-D-erythritol 2,4-cyclodiphosphate + Reduced flavodoxin (R10859, EC 1.17.7.3). Catalysed by (E)-4-hydroxy-3-methylbut-2-enyl-diphosphate synthase: ispG.
7. 1-Hydroxy-2-methyl-2-butenyl 4-diphosphate <=> Isopentenyl diphosphate. Reaction R05884.
8. Isopentenyl diphosphate <=> Dimethylallyl diphosphate (R01123, EC 5.3.3.2). Catalysed by isopentenyl-diphosphate Delta-isomerase: fni (QNH15_25610).

[PreQ1 biosynthesis, GTP => 7-Aminomethyl-7-deazaguanine (module M00988, complete in this genome)]
1. GTP <=> Formamidopyrimidine nucleoside triphosphate. GTP + H2O <=> Formamidopyrimidine nucleoside triphosphate (R00428, EC 3.5.4.16). Catalysed by GTP cyclohydrolase IA: folE (QNH15_14380).
2. Formamidopyrimidine nucleoside triphosphate <=> 2,5-Diaminopyrimidine nucleoside triphosphate. Formamidopyrimidine nucleoside triphosphate + H2O <=> 2,5-Diaminopyrimidine nucleoside triphosphate + Formate (R05046, EC 3.5.4.16). Catalysed by GTP cyclohydrolase IA: folE.
3. 2,5-Diaminopyrimidine nucleoside triphosphate <=> 2,5-Diamino-6-(5'-triphosphoryl-3',4'-trihydroxy-2'-oxopentyl)-amino-4-oxopyrimidine (R05048, EC 3.5.4.16). Catalysed by GTP cyclohydrolase IA: folE.
4. 2,5-Diamino-6-(5'-triphosphoryl-3',4'-trihydroxy-2'-oxopentyl)-amino-4-oxopyrimidine <=> 7,8-Dihydroneopterin 3'-triphosphate. 7,8-Dihydroneopterin 3'-triphosphate + H2O <=> 2,5-Diamino-6-(5'-triphosphoryl-3',4'-trihydroxy-2'-oxopentyl)-amino-4-oxopyrimidine (R04639, EC 3.5.4.16). Catalysed by GTP cyclohydrolase IA: folE.
5. 7,8-Dihydroneopterin 3'-triphosphate <=> 6-Carboxy-5,6,7,8-tetrahydropterin. 7,8-Dihydroneopterin 3'-triphosphate + H2O <=> 6-Carboxy-5,6,7,8-tetrahydropterin + Acetaldehyde + Triphosphate (R09959, EC 4.1.2.50). Catalysed by 6-pyruvoyltetrahydropterin/6-carboxytetrahydropterin synthase: queD (QNH15_17810).
6. 6-Carboxy-5,6,7,8-tetrahydropterin <=> 7-Carboxy-7-carbaguanine. 6-Carboxy-5,6,7,8-tetrahydropterin <=> 7-Carboxy-7-carbaguanine + Ammonia (R10002, EC 4.3.99.3). Catalysed by 7-carboxy-7-deazaguanine synthase: QNH15_17805.
7. 7-Carboxy-7-carbaguanine <=> 7-Cyano-7-carbaguanine. 2 ATP + Ammonia + 7-Carboxy-7-carbaguanine <=> 2 AMP + 2 Diphosphate + 7-Cyano-7-carbaguanine (R09978, EC 6.3.4.20). Catalysed by 7-cyano-7-deazaguanine synthase: queC (QNH15_17800).
8. 7-Cyano-7-carbaguanine <=> 7-Aminomethyl-7-carbaguanine. 7-Aminomethyl-7-carbaguanine + 2 NADP+ <=> 7-Cyano-7-carbaguanine + 2 NADPH + 2 H+ (R07605, EC 1.7.1.13). Catalysed by 7-cyano-7-deazaguanine reductase: queF (QNH15_17770).

[Citrate cycle, first carbon oxidation, oxaloacetate => 2-oxoglutarate (module M00010, complete in this genome)]
1. Oxaloacetate + Acetyl-CoA <=> Citrate. Citrate + CoA <=> Acetyl-CoA + H2O + Oxaloacetate (R00351, EC 2.3.3.5). Catalysed by 2-methylcitrate synthase: citZ (QNH15_17455).
2. Citrate <=> Isocitrate. Citrate <=> cis-Aconitate + H2O (R01325, EC 4.2.1.3). Catalysed by aconitate hydratase A / 2-methylisocitrate dehydratase: acnA (QNH15_12190). Then: Isocitrate <=> cis-Aconitate + H2O (R01900, EC 4.2.1.3). Catalysed by aconitate hydratase A / 2-methylisocitrate dehydratase: acnA. Alternatively: Citrate <=> Isocitrate (R01324, EC 4.2.1.3). Catalysed by aconitate hydratase A / 2-methylisocitrate dehydratase: acnA.
3. Isocitrate <=> 2-Oxoglutarate. Isocitrate + NADP+ <=> Oxalosuccinate + NADPH + H+ (R01899, EC 1.1.1.42). Catalysed by isocitrate dehydrogenase: icd (QNH15_17450). Then: Oxalosuccinate <=> 2-Oxoglutarate + CO2 (R00268, EC 1.1.1.42). Catalysed by isocitrate dehydrogenase: icd. Alternatively: Isocitrate + NADP+ <=> 2-Oxoglutarate + CO2 + NADPH + H+ (R00267, EC 1.1.1.42). Catalysed by isocitrate dehydrogenase: icd.

[UDP-MurNAc biosynthesis, Fru-6P => UDP-MurNAc (module M00995, complete in this genome)]
1. D-Fructose 6-phosphate <=> D-Glucosamine 6-phosphate. L-Glutamine + D-Fructose 6-phosphate <=> L-Glutamate + D-Glucosamine 6-phosphate (R00768, EC 2.6.1.16). Catalysed by glutamine---fructose-6-phosphate transaminase (isomerizing): glmS (QNH15_01020).
2. D-Glucosamine 6-phosphate <=> alpha-D-Glucosamine 1-phosphate. alpha-D-Glucosamine 1-phosphate <=> D-Glucosamine 6-phosphate (R02060, EC 5.4.2.10). Catalysed by phosphoglucosamine mutase: glmM (QNH15_01015).
3. alpha-D-Glucosamine 1-phosphate <=> N-Acetyl-alpha-D-glucosamine 1-phosphate. Acetyl-CoA + alpha-D-Glucosamine 1-phosphate <=> CoA + N-Acetyl-alpha-D-glucosamine 1-phosphate (R05332, EC 2.3.1.157). Catalysed by bifunctional UDP-N-acetylglucosamine pyrophosphorylase / glucosamine-1-phosphate N-acetyltransferase: glmU (QNH15_00275).
4. N-Acetyl-alpha-D-glucosamine 1-phosphate <=> UDP-N-acetyl-alpha-D-glucosamine. UTP + N-Acetyl-alpha-D-glucosamine 1-phosphate <=> Diphosphate + UDP-N-acetyl-alpha-D-glucosamine (R00416, EC 2.7.7.23). Catalysed by bifunctional UDP-N-acetylglucosamine pyrophosphorylase / glucosamine-1-phosphate N-acetyltransferase: glmU.
5. UDP-N-acetyl-alpha-D-glucosamine <=> UDP-N-acetyl-3-(1-carboxyvinyl)-D-glucosamine. Phosphoenolpyruvate + UDP-N-acetyl-alpha-D-glucosamine <=> UDP-N-acetyl-3-(1-carboxyvinyl)-D-glucosamine + Orthophosphate (R00660, EC 2.5.1.7). Catalysed by UDP-N-acetylglucosamine 1-carboxyvinyltransferase: murA (QNH15_24910).
6. UDP-N-acetyl-3-(1-carboxyvinyl)-D-glucosamine <=> UDP-N-acetylmuramate. UDP-N-acetylmuramate + NAD+ <=> UDP-N-acetyl-3-(1-carboxyvinyl)-D-glucosamine + NADH + H+ (R03191, EC 1.3.1.98). Catalysed by UDP-N-acetylmuramate dehydrogenase: murB (QNH15_10665), murB (QNH15_18240). Alternatively: UDP-N-acetylmuramate + NADP+ <=> UDP-N-acetyl-3-(1-carboxyvinyl)-D-glucosamine + NADPH + H+ (R03192, EC 1.3.1.98). Catalysed by UDP-N-acetylmuramate dehydrogenase: murB.

[Shikimate pathway, phosphoenolpyruvate + erythrose-4P => chorismate (module M00022, complete in this genome)]
1. Phosphoenolpyruvate + D-Erythrose 4-phosphate <=> 2-Dehydro-3-deoxy-D-arabino-heptonate 7-phosphate. Phosphoenolpyruvate + D-Erythrose 4-phosphate + H2O <=> 2-Dehydro-3-deoxy-D-arabino-heptonate 7-phosphate + Orthophosphate (R01826, EC 2.5.1.54). Catalysed by 3-deoxy-7-phosphoheptulonate synthase / chorismate mutase: QNH15_12655.
2. 2-Dehydro-3-deoxy-D-arabino-heptonate 7-phosphate <=> 3-Dehydroquinate. 2-Dehydro-3-deoxy-D-arabino-heptonate 7-phosphate <=> 3-Dehydroquinate + Orthophosphate (R03083, EC 4.2.3.4). Catalysed by 3-dehydroquinate synthase: aroB (QNH15_12665).
3. 3-Dehydroquinate <=> 3-Dehydroshikimate. 3-Dehydroquinate <=> 3-Dehydroshikimate + H2O (R03084, EC 4.2.1.10). Catalysed by 3-dehydroquinate dehydratase II: aroQ (QNH15_15100).
4. 3-Dehydroshikimate <=> Shikimate. Shikimate + NADP+ <=> 3-Dehydroshikimate + NADPH + H+ (R02413, EC 1.1.1.25). Catalysed by shikimate dehydrogenase: aroE (QNH15_15755).
5. Shikimate <=> Shikimate 3-phosphate. Reaction R02412.
6. Shikimate 3-phosphate <=> 5-O-(1-Carboxyvinyl)-3-phosphoshikimate. Phosphoenolpyruvate + Shikimate 3-phosphate <=> Orthophosphate + 5-O-(1-Carboxyvinyl)-3-phosphoshikimate (R03460, EC 2.5.1.19). Catalysed by 3-phosphoshikimate 1-carboxyvinyltransferase: aroA (QNH15_12675).
7. 5-O-(1-Carboxyvinyl)-3-phosphoshikimate <=> Chorismate. 5-O-(1-Carboxyvinyl)-3-phosphoshikimate <=> Chorismate + Orthophosphate (R01714, EC 4.2.3.5). Catalysed by chorismate synthase: aroC (QNH15_12660).

[Riboflavin biosynthesis, plants and bacteria, GTP => riboflavin/FMN/FAD (module M00125, complete in this genome)]
1. GTP <=> 2,5-Diamino-6-(5-phospho-D-ribosylamino)pyrimidin-4(3H)-one. Reaction R00425.
2. 2,5-Diamino-6-(5-phospho-D-ribosylamino)pyrimidin-4(3H)-one <=> 5-Amino-6-(5'-phosphoribosylamino)uracil. 2,5-Diamino-6-(5-phospho-D-ribosylamino)pyrimidin-4(3H)-one + H2O <=> 5-Amino-6-(5'-phosphoribosylamino)uracil + Ammonia (R03459, EC 3.5.4.26). Catalysed by diaminohydroxyphosphoribosylaminopyrimidine deaminase / 5-amino-6-(5-phosphoribosylamino)uracil reductase: ribD (QNH15_04695).
3. 5-Amino-6-(5'-phosphoribosylamino)uracil <=> 5-Amino-6-(5'-phospho-D-ribitylamino)uracil. 5-Amino-6-(5'-phospho-D-ribitylamino)uracil + NADP+ <=> 5-Amino-6-(5'-phosphoribosylamino)uracil + NADPH + H+ (R03458, EC 1.1.1.193). Catalysed by diaminohydroxyphosphoribosylaminopyrimidine deaminase / 5-amino-6-(5-phosphoribosylamino)uracil reductase: ribD.
4. 5-Amino-6-(5'-phospho-D-ribitylamino)uracil <=> 5-Amino-6-(1-D-ribitylamino)uracil. Reaction R07280.
5. New starting compound: D-Ribulose 5-phosphate <=> L-3,4-Dihydroxybutan-2-one 4-phosphate. Reaction R07281.
6. 5-Amino-6-(1-D-ribitylamino)uracil + L-3,4-Dihydroxybutan-2-one 4-phosphate <=> 6,7-Dimethyl-8-(D-ribityl)lumazine. 5-Amino-6-(1-D-ribitylamino)uracil + L-3,4-Dihydroxybutan-2-one 4-phosphate <=> 6,7-Dimethyl-8-(D-ribityl)lumazine + 2 H2O + Orthophosphate (R04457, EC 2.5.1.78). Catalysed by 6,7-dimethyl-8-ribityllumazine synthase: ribE (QNH15_04815).
7. 6,7-Dimethyl-8-(D-ribityl)lumazine <=> Riboflavin. 2 6,7-Dimethyl-8-(D-ribityl)lumazine <=> Riboflavin + 5-Amino-6-(1-D-ribitylamino)uracil (R00066, EC 2.5.1.9). Catalysed by riboflavin synthase: ribE (QNH15_04805).
8. Riboflavin <=> FMN. ATP + Riboflavin <=> ADP + FMN (R00549, EC 2.7.1.26). Catalysed by riboflavin kinase / FMN adenylyltransferase: ribF (QNH15_11325), QNH15_22795.
9. FMN <=> FAD. ATP + FMN <=> Diphosphate + FAD (R00161, EC 2.7.7.2). Catalysed by riboflavin kinase / FMN adenylyltransferase: ribF, QNH15_22795.

[Glyoxylate cycle (module M00012, complete in this genome)]
1. Acetyl-CoA + Oxaloacetate <=> Citrate. Reaction R00351 (citZ), as in step 1 of module M00010.
2. Citrate <=> cis-Aconitate. Reaction R01325 (acnA), as in step 2 of module M00010.
3. cis-Aconitate <=> Isocitrate. Reaction R01900 (acnA), as in step 2 of module M00010.
4. Isocitrate <=> Glyoxylate. Isocitrate <=> Succinate + Glyoxylate (R00479, EC 4.1.3.1). Catalysed by isocitrate/methylisocitrate lyase: aceA (QNH15_06005).
5. Acetyl-CoA + Glyoxylate <=> (S)-Malate. (S)-Malate + CoA <=> Acetyl-CoA + H2O + Glyoxylate (R00472, EC 2.3.3.9). Catalysed by malate synthase: QNH15_13245.
6. (S)-Malate <=> Oxaloacetate. Reaction R00342 (mdh), as in step 7 of module M00011.

[Ornithine biosynthesis, glutamate => ornithine (module M00028, complete in this genome)]
1. L-Glutamate <=> N-Acetyl-L-glutamate. Acetyl-CoA + L-Glutamate <=> CoA + N-Acetyl-L-glutamate (R00259, EC 2.3.1.1). Catalysed by glutamate N-acetyltransferase / amino-acid N-acetyltransferase: argJ (QNH15_09745).
2. N-Acetyl-L-glutamate <=> N-Acetyl-L-glutamate 5-phosphate. ATP + N-Acetyl-L-glutamate <=> ADP + N-Acetyl-L-glutamate 5-phosphate (R02649, EC 2.7.2.8). Catalysed by acetylglutamate kinase: argB (QNH15_09750).
3. N-Acetyl-L-glutamate 5-phosphate <=> N-Acetyl-L-glutamate 5-semialdehyde. N-Acetyl-L-glutamate 5-semialdehyde + Orthophosphate + NADP+ <=> N-Acetyl-L-glutamate 5-phosphate + NADPH + H+ (R03443, EC 1.2.1.38). Catalysed by N-acetyl-gamma-glutamyl-phosphate reductase: argC (QNH15_09740).
4. N-Acetyl-L-glutamate 5-semialdehyde <=> N-Acetylornithine. N-Acetylornithine + 2-Oxoglutarate <=> N-Acetyl-L-glutamate 5-semialdehyde + L-Glutamate (R02283, EC 2.6.1.11). Catalysed by acetylornithine/N-succinyldiaminopimelate aminotransferase: QNH15_09755.
5. N-Acetylornithine <=> L-Ornithine. N-Acetylornithine + L-Glutamate <=> L-Ornithine + N-Acetyl-L-glutamate (R02282, EC 2.3.1.35). Catalysed by glutamate N-acetyltransferase / amino-acid N-acetyltransferase: argJ.

[Guanine ribonucleotide biosynthesis, IMP => GDP,GTP (module M00050, complete in this genome)]
1. IMP <=> Xanthosine 5'-phosphate. IMP + NAD+ + H2O <=> Xanthosine 5'-phosphate + NADH + H+ (R01130, EC 1.1.1.205). Catalysed by IMP dehydrogenase: guaB (QNH15_00060).
2. Xanthosine 5'-phosphate <=> GMP. ATP + Xanthosine 5'-phosphate + Ammonia <=> AMP + Diphosphate + GMP (R01230, EC 6.3.5.2). Catalysed by GMP synthase (glutamine-hydrolysing): guaA (QNH15_01960). Alternatively: ATP + Xanthosine 5'-phosphate + L-Glutamine + H2O <=> AMP + Diphosphate + GMP + L-Glutamate (R01231, EC 6.3.5.2). Catalysed by GMP synthase (glutamine-hydrolysing): guaA.
3. GMP <=> GDP. ATP + GMP <=> ADP + GDP (R00332, EC 2.7.4.8). Catalysed by guanylate kinase: gmk (QNH15_10835).
4. GDP <=> GTP. ATP + GDP <=> ADP + GTP (R00330, EC 2.7.4.6). Catalysed by nucleoside-diphosphate kinase: ndk (QNH15_14345).

[Coenzyme A biosynthesis, pantothenate => CoA (module M00120, complete in this genome)]
1. Pantothenate <=> D-4'-Phosphopantothenate. ATP + Pantothenate <=> ADP + D-4'-Phosphopantothenate (R03018, EC 2.7.1.33). Catalysed by type I pantothenate kinase: coaA (QNH15_08760).
2. D-4'-Phosphopantothenate <=> (R)-4'-Phosphopantothenoyl-L-cysteine. CTP + D-4'-Phosphopantothenate + L-Cysteine <=> CMP + Diphosphate + (R)-4'-Phosphopantothenoyl-L-cysteine (R04231, EC 6.3.2.5). Catalysed by phosphopantothenoylcysteine decarboxylase / phosphopantothenate---cysteine ligase: coaBC (QNH15_10845).
3. (R)-4'-Phosphopantothenoyl-L-cysteine <=> Pantetheine 4'-phosphate. (R)-4'-Phosphopantothenoyl-L-cysteine <=> Pantetheine 4'-phosphate + CO2 (R03269, EC 4.1.1.36). Catalysed by phosphopantothenoylcysteine decarboxylase / phosphopantothenate---cysteine ligase: coaBC.
4. Pantetheine 4'-phosphate <=> Dephospho-CoA. ATP + Pantetheine 4'-phosphate <=> Diphosphate + Dephospho-CoA (R03035, EC 2.7.7.3). Catalysed by pantetheine-phosphate adenylyltransferase: coaD (QNH15_10535).
5. Dephospho-CoA <=> CoA. ATP + Dephospho-CoA <=> ADP + CoA (R00130, EC 2.7.1.24). Catalysed by dephospho-CoA kinase: coaE (QNH15_17410).

[Histidine degradation, histidine => N-formiminoglutamate => glutamate (module M00045, complete in this genome)]
1. L-Histidine <=> Urocanate. L-Histidine <=> Urocanate + Ammonia (R01168, EC 4.3.1.3). Catalysed by histidine ammonia-lyase: hutH (QNH15_05405).
2. Urocanate <=> 4-Imidazolone-5-propanoate. 4-Imidazolone-5-propanoate <=> Urocanate + H2O (R02914, EC 4.2.1.49). Catalysed by urocanate hydratase: hutU (QNH15_05410).
3. 4-Imidazolone-5-propanoate <=> N-Formimino-L-glutamate. 4-Imidazolone-5-propanoate + H2O <=> N-Formimino-L-glutamate (R02288, EC 3.5.2.7). Catalysed by imidazolonepropionase: hutI (QNH15_05415).
4. N-Formimino-L-glutamate <=> N-Formyl-L-glutamate. Reaction R02286.
5. N-Formyl-L-glutamate <=> L-Glutamate. Reaction R00525.
  Alternative to steps 4-5: N-Formimino-L-glutamate <=> L-Glutamate. N-Formimino-L-glutamate + H2O <=> L-Glutamate + Formamide (R02285, EC 3.5.3.8). Catalysed by formiminoglutamase: hutG (QNH15_05420).

[Pantothenate biosynthesis, valine/L-aspartate => pantothenate (module M00119, complete in this genome)]
1. L-Valine <=> 3-Methyl-2-oxobutanoic acid. Reaction R01214 (ilvE), as in step 5 of module M00019.
2. 3-Methyl-2-oxobutanoic acid <=> 2-Dehydropantoate. 5,10-Methylenetetrahydrofolate + 3-Methyl-2-oxobutanoic acid + H2O <=> Tetrahydrofolate + 2-Dehydropantoate (R01226, EC 2.1.2.11). Catalysed by 3-methyl-2-oxobutanoate hydroxymethyltransferase: panB (QNH15_14220).
3. 2-Dehydropantoate <=> (R)-Pantoate. Reaction R02472.
4. New starting compound: L-Aspartate <=> beta-Alanine. L-Aspartate <=> beta-Alanine + CO2 (R00489, EC 4.1.1.11). Catalysed by aspartate 1-decarboxylase: panD (QNH15_14210).
5. (R)-Pantoate + beta-Alanine <=> Pantothenate. ATP + (R)-Pantoate + beta-Alanine <=> AMP + Diphosphate + Pantothenate (R02473, EC 6.3.2.1). Catalysed by pantoate--beta-alanine ligase: panC (QNH15_14215).

[Glycine cleavage system (module M00621, complete in this genome)]
1. Glycine + Lipoylprotein <=> [Protein]-S8-aminomethyldihydrolipoyllysine + CO2 (R03425, EC 1.4.4.2). Catalysed by glycine cleavage system P protein (glycine dehydrogenase) subunit 1: gcvPA (QNH15_15150); glycine cleavage system P protein (glycine dehydrogenase) subunit 2: gcvPB (QNH15_15145).
2. [Protein]-S8-aminomethyldihydrolipoyllysine + Tetrahydrofolate <=> Dihydrolipoylprotein + 5,10-Methylenetetrahydrofolate + Ammonia (R04125, EC 2.1.2.10). Catalysed by glycine cleavage system T protein (aminomethyltransferase): gcvT (QNH15_15155).
3. Dihydrolipoylprotein <=> Lipoylprotein. Dihydrolipoylprotein + NAD+ <=> Lipoylprotein + NADH + H+ (R03815, EC 1.8.1.4). Catalysed by dihydrolipoyl dehydrogenase: lpdA.
4. From the substrate of step 2: Glycine + Tetrahydrofolate <=> Ammonia + 5,10-Methylenetetrahydrofolate. Glycine + Tetrahydrofolate + NAD+ <=> 5,10-Methylenetetrahydrofolate + Ammonia + CO2 + NADH + H+ (R01221, EC 1.4.1.27). Catalysed by glycine cleavage system P protein (glycine dehydrogenase) subunit 1: gcvPA; glycine cleavage system P protein (glycine dehydrogenase) subunit 2: gcvPB; dihydrolipoyl dehydrogenase: lpdA; glycine cleavage system T protein (aminomethyltransferase): gcvT; glycine cleavage system H protein: gcvH (QNH15_20165).

[Galactose degradation, Leloir pathway, galactose => alpha-D-glucose-1P (module M00632, complete in this genome)]
1. D-Galactose <=> alpha-D-Galactose (R10619, EC 5.1.3.3). Catalysed by aldose 1-epimerase: QNH15_03040.
2. alpha-D-Galactose <=> alpha-D-Galactose 1-phosphate. ATP + alpha-D-Galactose <=> ADP + alpha-D-Galactose 1-phosphate (R01092, EC 2.7.1.6). Catalysed by galactokinase: QNH15_24795.
3. alpha-D-Galactose 1-phosphate + UDP-glucose <=> UDP-alpha-D-galactose + D-Glucose 1-phosphate. UDP-glucose + alpha-D-Galactose 1-phosphate <=> D-Glucose 1-phosphate + UDP-alpha-D-galactose (R00955, EC 2.7.7.12). Catalysed by UDPglucose--hexose-1-phosphate uridylyltransferase: galT (QNH15_24800).
4. UDP-alpha-D-galactose <=> UDP-glucose. UDP-glucose <=> UDP-alpha-D-galactose (R00291, EC 5.1.3.2). Catalysed by UDP-glucose 4-epimerase: galE (QNH15_10065), galE (QNH15_10135), QNH15_21860, galE (QNH15_23310), galE (QNH15_24790).

[Leucine biosynthesis, 2-oxoisovalerate => 2-oxoisocaproate (module M00432, complete in this genome)]
1. 3-Methyl-2-oxobutanoic acid + Acetyl-CoA <=> alpha-Isopropylmalate. alpha-Isopropylmalate + CoA <=> Acetyl-CoA + 3-Methyl-2-oxobutanoic acid + H2O (R01213, EC 2.3.3.13). Catalysed by 2-isopropylmalate synthase: QNH15_17090.
2. alpha-Isopropylmalate => (2R,3S)-3-Isopropylmalate. alpha-Isopropylmalate <=> 2-Isopropylmaleate + H2O (R03968, EC 4.2.1.33). Catalysed by 3-isopropylmalate/(R)-2-methylmalate dehydratase large subunit: leuC (QNH15_17080); 3-isopropylmalate/(R)-2-methylmalate dehydratase small subunit: leuD (QNH15_17075). Then: (2R,3S)-3-Isopropylmalate <=> 2-Isopropylmaleate + H2O (R04001, EC 4.2.1.33). Catalysed by 3-isopropylmalate/(R)-2-methylmalate dehydratase large subunit: leuC; 3-isopropylmalate/(R)-2-methylmalate dehydratase small subunit: leuD.
3. (2R,3S)-3-Isopropylmalate <=> 4-Methyl-2-oxopentanoate. (2R,3S)-3-Isopropylmalate + NAD+ <=> (2S)-2-Isopropyl-3-oxosuccinate + NADH + H+ (R04426, EC 1.1.1.85). Catalysed by 3-isopropylmalate dehydrogenase: leuB (QNH15_17085). Then: 4-Methyl-2-oxopentanoate + CO2 <=> (2S)-2-Isopropyl-3-oxosuccinate (R01652). Non-enzymatic.

[Thiamine salvage pathway, HMP/HET => TMP (module M00899, complete in this genome)]
1. 5-(2-Hydroxyethyl)-4-methylthiazole <=> 4-Methyl-5-(2-phosphooxyethyl)thiazole. ATP + 5-(2-Hydroxyethyl)-4-methylthiazole <=> ADP + 4-Methyl-5-(2-phosphooxyethyl)thiazole (R04448, EC 2.7.1.50). Catalysed by hydroxyethylthiazole kinase: thiM (QNH15_09075).
2. New starting compound: 4-Amino-5-hydroxymethyl-2-methylpyrimidine <=> 4-Amino-2-methyl-5-(phosphooxymethyl)pyrimidine. ATP + 4-Amino-5-hydroxymethyl-2-methylpyrimidine <=> ADP + 4-Amino-2-methyl-5-(phosphooxymethyl)pyrimidine (R03471, EC 2.7.1.49). Catalysed by hydroxymethylpyrimidine/phosphomethylpyrimidine kinase: thiD (QNH15_09070).
3. 4-Amino-2-methyl-5-(phosphooxymethyl)pyrimidine <=> 4-Amino-5-hydroxymethyl-2-methylpyrimidine diphosphate. ATP + 4-Amino-2-methyl-5-(phosphooxymethyl)pyrimidine <=> ADP + 4-Amino-5-hydroxymethyl-2-methylpyrimidine diphosphate (R04509, EC 2.7.4.7). Catalysed by hydroxymethylpyrimidine/phosphomethylpyrimidine kinase: thiD.
4. 4-Amino-5-hydroxymethyl-2-methylpyrimidine diphosphate + 4-Methyl-5-(2-phosphooxyethyl)thiazole <=> Thiamin monophosphate. 4-Amino-5-hydroxymethyl-2-methylpyrimidine diphosphate + 4-Methyl-5-(2-phosphooxyethyl)thiazole <=> Diphosphate + Thiamin monophosphate (R03223, EC 2.5.1.3). Catalysed by thiamine-phosphate pyrophosphorylase: thiE (QNH15_09080).

[Formaldehyde assimilation, ribulose monophosphate pathway (module M00345, complete in this genome)]
1. D-Ribulose 5-phosphate + Formaldehyde <=> D-arabino-Hex-3-ulose 6-phosphate (R05338, EC 4.1.2.43). Catalysed by 3-hexulose-6-phosphate synthase: hxlA (QNH15_20745).
2. D-arabino-Hex-3-ulose 6-phosphate <=> D-Fructose 6-phosphate (R05339, EC 5.3.1.27). Catalysed by 6-phospho-3-hexuloisomerase: hxlB (QNH15_16510), hxlB (QNH15_20750).
3. D-Fructose 6-phosphate <=> D-Fructose 1,6-bisphosphate. Reaction R00756 (pfkA), as in step 3 of module M00001.
4. D-Fructose 1,6-bisphosphate <=> D-Glyceraldehyde 3-phosphate. Reaction R01068.

[Pentose phosphate pathway, non-oxidative phase, fructose-6P => ribose-5P (module M00007, complete in this genome)]
1. D-Fructose 6-phosphate + D-Glyceraldehyde 3-phosphate <=> D-Erythrose 4-phosphate + D-Xylulose 5-phosphate. Reaction R01067.
2. D-Erythrose 4-phosphate + D-Fructose 6-phosphate <=> Sedoheptulose 7-phosphate + D-Glyceraldehyde 3-phosphate. Sedoheptulose 7-phosphate + D-Glyceraldehyde 3-phosphate <=> D-Erythrose 4-phosphate + D-Fructose 6-phosphate (R08575, EC 2.2.1.2). Catalysed by transaldolase: fsa (QNH15_25235).
3. Sedoheptulose 7-phosphate + D-Glyceraldehyde 3-phosphate <=> D-Ribose 5-phosphate + D-Xylulose 5-phosphate. Reaction R01641.
4. D-Xylulose 5-phosphate <=> D-Ribulose 5-phosphate. D-Ribulose 5-phosphate <=> D-Xylulose 5-phosphate (R01529, EC 5.1.3.1). Catalysed by ribulose-phosphate 3-epimerase: rpe (QNH15_10890).
5. D-Ribulose 5-phosphate <=> D-Ribose 5-phosphate. D-Ribose 5-phosphate <=> D-Ribulose 5-phosphate (R01056, EC 5.3.1.6). Catalysed by ribose 5-phosphate isomerase A: rpiA (QNH15_08610); ribose 5-phosphate isomerase B: rpiB (QNH15_22190), rpiB (QNH15_25130).

[Assimilatory sulfate reduction, sulfate => H2S (module M00176, complete in this genome)]
1. Sulfate <=> Adenylyl sulfate. ATP + Sulfate <=> Diphosphate + Adenylyl sulfate (R00529, EC 2.7.7.4). Catalysed by sulfate adenylyltransferase: sat (QNH15_20510).
2. Adenylyl sulfate <=> 3'-Phosphoadenylyl sulfate. ATP + Adenylyl sulfate <=> ADP + 3'-Phosphoadenylyl sulfate (R00509, EC 2.7.1.25). Catalysed by adenylylsulfate kinase: cysC (QNH15_20505).
3. 3'-Phosphoadenylyl sulfate <=> Sulfite. Reaction R02021.
4. Sulfite <=> Hydrogen sulfide. Hydrogen sulfide + 3 NADP+ + 3 H2O <=> Sulfite + 3 NADPH + 3 H+ (R00858, EC 1.8.1.2). Catalysed by sulfite reductase (NADPH) hemoprotein beta-component: cysI (QNH15_12005).

[UDP-Glc biosynthesis, Glc => UDP-Glc (module M00549, complete in this genome)]
1. alpha-D-Glucose <=> alpha-D-Glucose 6-phosphate. Reaction R01786 (QNH15_15260, QNH15_21780, QNH15_25795), as in step 1 of module M00001.
2. alpha-D-Glucose 6-phosphate <=> D-Glucose 1-phosphate. D-Glucose 1-phosphate <=> alpha-D-Glucose 6-phosphate (R00959, EC 5.4.2.2). Catalysed by phosphoglucomutase: QNH15_04550.
3. D-Glucose 1-phosphate <=> UDP-glucose. UTP + D-Glucose 1-phosphate <=> Diphosphate + UDP-glucose (R00289, EC 2.7.7.9). Catalysed by UTP--glucose-1-phosphate uridylyltransferase: galU (QNH15_07065), galU (QNH15_21365), galU (QNH15_23905).

[Pyruvate oxidation, pyruvate => acetyl-CoA (module M00307, complete in this genome)]
1. Pyruvate + Thiamin diphosphate => 2-(alpha-Hydroxyethyl)thiamine diphosphate. Pyruvate + Thiamin diphosphate <=> 2-(alpha-Hydroxyethyl)thiamine diphosphate + CO2 (R00014, EC 1.2.4.1, 2.2.1.6). Catalysed by pyruvate dehydrogenase E1 component subunit alpha: pdhA (QNH15_10315); pyruvate dehydrogenase E1 component subunit beta: QNH15_05250, QNH15_10320; acetolactate synthase I/III small subunit: ilvN.
2. 2-(alpha-Hydroxyethyl)thiamine diphosphate + Enzyme N6-(lipoyl)lysine <=> [Dihydrolipoyllysine-residue acetyltransferase] S-acetyldihydrolipoyllysine + Thiamin diphosphate (R03270, EC 1.2.4.1). Catalysed by pyruvate dehydrogenase E1 component subunit alpha: pdhA; pyruvate dehydrogenase E1 component subunit beta: QNH15_05250, QNH15_10320.
3. [Dihydrolipoyllysine-residue acetyltransferase] S-acetyldihydrolipoyllysine => Acetyl-CoA + Enzyme N6-(dihydrolipoyl)lysine. Acetyl-CoA + Enzyme N6-(dihydrolipoyl)lysine <=> CoA + [Dihydrolipoyllysine-residue acetyltransferase] S-acetyldihydrolipoyllysine (R02569, EC 2.3.1.12). Catalysed by pyruvate dehydrogenase E2 component (dihydrolipoyllysine-residue acetyltransferase): QNH15_05255, QNH15_10325, QNH15_13680.
  Alternative to steps 1-3: Pyruvate <=> Acetyl-CoA. Pyruvate + CoA + NAD+ <=> Acetyl-CoA + CO2 + NADH + H+ (R00209, EC 1.2.1.104). Catalysed by pyruvate dehydrogenase E1 component subunit alpha: pdhA; pyruvate dehydrogenase E1 component subunit beta: QNH15_05250, QNH15_10320; dihydrolipoyl dehydrogenase: lpdA; pyruvate dehydrogenase E2 component (dihydrolipoyllysine-residue acetyltransferase): QNH15_05255, QNH15_10325, QNH15_13680. Alternatively: 2 Reduced ferredoxin + Acetyl-CoA + CO2 + 2 H+ <=> 2 Oxidized ferredoxin + Pyruvate + CoA (R01196, EC 1.2.7.11). Catalysed by 2-oxoglutarate/2-oxoacid ferredoxin oxidoreductase subunit alpha: QNH15_11480; 2-oxoglutarate/2-oxoacid ferredoxin oxidoreductase subunit beta: QNH15_11485.
4. Enzyme N6-(dihydrolipoyl)lysine <=> Enzyme N6-(lipoyl)lysine. Reaction R07618 (lpdA), as in step 3 of module M00011.

[Lipoic acid biosynthesis, animals and bacteria, octanoyl-ACP => dihydrolipoyl-H => dihydrolipoyl-E2 (module M00883, complete in this genome)]
1. Octanoyl-[acp] <=> [Glycine cleavage system H]-N6-octanoyl-L-lysine. Octanoyl-[acp] + Glycine cleavage system H <=> [Glycine cleavage system H]-N6-octanoyl-L-lysine + Acyl-carrier protein (R12428, EC 2.3.1.181). Catalysed by lipoyl(octanoyl) transferase: QNH15_15135.
2. [Glycine cleavage system H]-N6-octanoyl-L-lysine <=> Dihydrolipoylprotein. [Glycine cleavage system H]-N6-octanoyl-L-lysine + [Fe-S] cluster scaffold protein carrying a [4Fe-4S]2+ cluster + 2 S-Adenosyl-L-methionine + 2 Reduced [2Fe-2S] ferredoxin + 8 H+ <=> Dihydrolipoylprotein + [Fe-S] cluster scaffold protein + 2 Hydrogen sulfide + 4 Fe2+ + 2 L-Methionine + 2 5'-Deoxyadenosine + 2 Oxidized [2Fe-2S] ferredoxin (R12424, EC 2.8.1.8). Catalysed by lipoyl synthase: lipA (QNH15_19320).
3. Dihydrolipoylprotein <=> Enzyme N6-(dihydrolipoyl)lysine. Dihydrolipoylprotein + Lipoyl-carrier protein E2 <=> Glycine cleavage system H + Enzyme N6-(dihydrolipoyl)lysine (R12432, EC 2.3.1.204). Catalysed by lipoyl-[GcvH]:protein N-lipoyltransferase: QNH15_25405.

[Proline metabolism (module M00972, complete in this genome)]
1. L-Ornithine <=> L-Glutamate 5-semialdehyde. L-Ornithine + 2-Oxoglutarate <=> L-Glutamate 5-semialdehyde + L-Glutamate (R00667, EC 2.6.1.13). Catalysed by ornithine--oxo-acid transaminase: QNH15_09550.
2. L-Glutamate 5-semialdehyde <=> (S)-1-Pyrroline-5-carboxylate. L-Glutamate 5-semialdehyde <=> (S)-1-Pyrroline-5-carboxylate + H2O (R03314). Non-enzymatic.
3. (S)-1-Pyrroline-5-carboxylate <=> L-Proline. L-Proline + NAD+ <=> (S)-1-Pyrroline-5-carboxylate + NADH + H+ (R01248, EC 1.5.1.2). Catalysed by pyrroline-5-carboxylate reductase: proC (QNH15_12605), proC (QNH15_14855), proC (QNH15_20420). Alternatively: L-Proline + NADP+ <=> (S)-1-Pyrroline-5-carboxylate + NADPH + H+ (R01251, EC 1.5.1.2). Catalysed by pyrroline-5-carboxylate reductase: proC.
